One subsystem of EMBL GEMs Clostridium pasteurianum BC1, a genome-scale metabolic model of Clostridium pasteurianum BC1: 10 reactions and 6 genes.
The model file names no subsystems; reactions are grouped by the subsystem or pathway that their identifiers have in BiGG, VMH, KEGG or MetaCyc, so a group may be only a fragment of its pathway.

- Acetyl-CoA + H2O + 2,3,4,5-Tetrahydrodipicolinate -> CoA + N Acetyl L 2 amino 6 oxopimelate in the cytosol. Tetrahydrodipicolinate acetyltransferase (EC 2.3.1.-, 2.3.1.89), encoded by WP_015616608.1.
- L-Glutamate + N Acetyl L 2 amino 6 oxopimelate -> 2-Oxoglutarate + N6 Acetyl LL 2 6 diaminopimelate in the cytosol. Acetyl L L diaminopimelate aminotransferase, encoded by WP_015616216.1.
- H2O + N6 Acetyl LL 2 6 diaminopimelate <-> LL-2,6-Diaminoheptanedioate + Acetate in the cytosol. N6 acetyl LL 2 6 diaminoheptanedioate amidohydrolase, no gene assigned.
- (R)-2,3-Dihydroxy-3-methylpentanoate -> H2O + R 2 Oxo 3 methylpentanoate in the cytosol. Dihydroxy acid dehydratase  2 3 dihydroxy 3 methylpentanoate, encoded by WP_015617814.1.
- H2O + L-Isoleucine + NAD+ <-> H+ + NADH + Ammonium + R 2 Oxo 3 methylpentanoate in the cytosol. Isoleucine dehydrogenase (EC 1.4.1.20, 1.4.1.9), no gene assigned.
- L-Glutamate + 3-(Imidazol-4-yl)-2-oxopropyl phosphate -> 2-Oxoglutarate + H+ + L-Histidinol phosphate in the cytosol. Histidinol phosphate transaminase (EC 2.6.1.9), encoded by WP_015617191.1.
- L-Cysteate -> CO2 + Taurine in the cytosol. Sulfinoalanine decarboxylase (EC 4.1.1.15, 4.1.1.29), no gene assigned.
- L-Cysteine + H2O -> H+ + Hydrogen sulfide + Ammonium + Pyruvate in the cytosol. Tryptophanase  L cysteine (EC 4.4.1.1, 4.4.1.28, 4.4.1.8), encoded by WP_015614907.1.
- Reduced thioredoxin + L methionine R oxide -> H2O + L-Methionine + Oxidized thioredoxin in the cytosol. L methionine R oxide reductase  trdrd, encoded by WP_015617444.1.
- Hydrogen peroxide + L-Methionine -> H2O + L methionine R oxide in the cytosol. L methionine R oxide  H2O2, encoded by WP_015617444.1.

Subsystem: Amino acids and related molecules